# Biosynthesis of secondary metabolites - Shewanella sp. FDAARGOS_354 (part 1 of 3)
KEGG pathway shf01110
Organism: Shewanella sp. FDAARGOS_354 (Prokaryotes > Bacteria > other Gammaproteobacteria > Shewanella)
Projected from a reference pathway through KEGG orthologs, so not all of it need apply to this organism.
Class: Pathway map

Heme biosynthesis, plants and bacteria, glutamate => heme (module M00121, complete in this genome):
1. L-Glutamate <=> L-Glutamyl-tRNA(Glu). tRNA(Glu) + L-Glutamate + ATP <=> L-Glutamyl-tRNA(Glu) + Diphosphate + AMP (R05578, EC 6.1.1.17). Catalysed by glutamyl-tRNA synthetase: CEQ32_01110.
2. L-Glutamyl-tRNA(Glu) <=> (S)-4-Amino-5-oxopentanoate. L-Glutamyl-tRNA(Glu) + NADPH + H+ <=> (S)-4-Amino-5-oxopentanoate + tRNA(Glu) + NADP+ (R04109, EC 1.2.1.70). Catalysed by glutamyl-tRNA reductase: CEQ32_20285.
3. (S)-4-Amino-5-oxopentanoate <=> 5-Aminolevulinate. 5-Aminolevulinate <=> (S)-4-Amino-5-oxopentanoate (R02272, EC 5.4.3.8). Catalysed by glutamate-1-semialdehyde 2,1-aminomutase: hemL (CEQ32_09440).
4. 5-Aminolevulinate <=> Porphobilinogen. 2 5-Aminolevulinate <=> Porphobilinogen + 2 H2O (R00036, EC 4.2.1.24). Catalysed by porphobilinogen synthase: CEQ32_03850, CEQ32_18780.
5. Porphobilinogen <=> Hydroxymethylbilane. 4 Porphobilinogen + H2O <=> Hydroxymethylbilane + 4 Ammonia (R00084, EC 2.5.1.61). Catalysed by hydroxymethylbilane synthase: CEQ32_18430.
6. Hydroxymethylbilane <=> Uroporphyrinogen III. Hydroxymethylbilane <=> Uroporphyrinogen III + H2O (R03165, EC 4.2.1.75). Catalysed by uroporphyrinogen-III synthase: CEQ32_18425.
7. Uroporphyrinogen III <=> Coproporphyrinogen III. Uroporphyrinogen III <=> Coproporphyrinogen III + 4 CO2 (R03197, EC 4.1.1.37). Catalysed by uroporphyrinogen decarboxylase: CEQ32_13915.
8. Coproporphyrinogen III <=> Protoporphyrinogen IX. Coproporphyrinogen III + Oxygen <=> Protoporphyrinogen IX + 2 CO2 + 2 H2O (R03220, EC 1.3.3.3). Catalysed by coproporphyrinogen III oxidase: CEQ32_16415. Alternatively: Coproporphyrinogen III + 2 S-Adenosyl-L-methionine <=> Protoporphyrinogen IX + 2 CO2 + 2 L-Methionine + 2 5'-Deoxyadenosine (R06895, EC 1.3.98.3). Catalysed by oxygen-independent coproporphyrinogen III oxidase: hemN (CEQ32_16065).
9. Protoporphyrinogen IX <=> Protoporphyrin. Protoporphyrinogen IX + 3 Quinone <=> Protoporphyrin + 3 Hydroquinone (R09489, EC 1.3.5.3). Catalysed by menaquinone-dependent protoporphyrinogen oxidase: CEQ32_16350, CEQ32_16360, CEQ32_20820.
10. Protoporphyrin <=> Heme. Protoporphyrin + Fe2+ <=> Heme + 2 H+ (R00310, EC 4.98.1.1). Catalysed by protoporphyrin/coproporphyrin ferrochelatase: CEQ32_06190, CEQ32_22355.

Valine/isoleucine biosynthesis, pyruvate => valine / 2-oxobutanoate => isoleucine (module M00019, complete in this genome):
1. Pyruvate <=> (S)-2-Acetolactate. (S)-2-Acetolactate + CO2 <=> 2 Pyruvate (R00226, EC 2.2.1.6). Catalysed by acetolactate synthase I/II/III large subunit: CEQ32_03780, CEQ32_18220; acetolactate synthase I/III small subunit: CEQ32_03775; acetolactate synthase II small subunit: CEQ32_18225.
2. (S)-2-Acetolactate <=> 3-Hydroxy-3-methyl-2-oxobutanoic acid (R05071, EC 1.1.1.86). Catalysed by ketol-acid reductoisomerase: CEQ32_18205.
3. 3-Hydroxy-3-methyl-2-oxobutanoic acid <=> (R)-2,3-Dihydroxy-3-methylbutanoate. (R)-2,3-Dihydroxy-3-methylbutanoate + NADP+ <=> 3-Hydroxy-3-methyl-2-oxobutanoic acid + NADPH + H+ (R04440, EC 1.1.1.86). Catalysed by ketol-acid reductoisomerase: CEQ32_18205.
- Alternative to steps 2-3: (S)-2-Acetolactate => (R)-2,3-Dihydroxy-3-methylbutanoate. (R)-2,3-Dihydroxy-3-methylbutanoate + NADP+ <=> (S)-2-Acetolactate + NADPH + H+ (R04439, EC 1.1.1.86). Catalysed by ketol-acid reductoisomerase: CEQ32_18205.
4. (R)-2,3-Dihydroxy-3-methylbutanoate <=> 3-Methyl-2-oxobutanoic acid. (R)-2,3-Dihydroxy-3-methylbutanoate <=> 3-Methyl-2-oxobutanoic acid + H2O (R04441, EC 4.2.1.9). Catalysed by dihydroxy-acid dehydratase: CEQ32_18230.
5. 3-Methyl-2-oxobutanoic acid <=> L-Valine. L-Valine + 2-Oxoglutarate <=> 3-Methyl-2-oxobutanoic acid + L-Glutamate (R01214, EC 2.6.1.42). Catalysed by branched-chain amino acid aminotransferase: CEQ32_14325.
6. New starting compound: 2-Oxobutanoate <=> (S)-2-Aceto-2-hydroxybutanoate. Pyruvate + 2-Oxobutanoate <=> (S)-2-Aceto-2-hydroxybutanoate + CO2 (R08648, EC 2.2.1.6). Catalysed by acetolactate synthase I/II/III large subunit: CEQ32_03780, CEQ32_18220; acetolactate synthase I/III small subunit: CEQ32_03775; acetolactate synthase II small subunit: CEQ32_18225.
7. (S)-2-Aceto-2-hydroxybutanoate <=> (R)-3-Hydroxy-3-methyl-2-oxopentanoate (R05069, EC 1.1.1.86). Catalysed by ketol-acid reductoisomerase: CEQ32_18205.
8. (R)-3-Hydroxy-3-methyl-2-oxopentanoate <=> (R)-2,3-Dihydroxy-3-methylpentanoate. (R)-2,3-Dihydroxy-3-methylpentanoate + NADP+ <=> (R)-3-Hydroxy-3-methyl-2-oxopentanoate + NADPH + H+ (R05068, EC 1.1.1.86). Catalysed by ketol-acid reductoisomerase: CEQ32_18205.
9. (R)-2,3-Dihydroxy-3-methylpentanoate <=> (S)-3-Methyl-2-oxopentanoic acid. (R)-2,3-Dihydroxy-3-methylpentanoate <=> (S)-3-Methyl-2-oxopentanoic acid + H2O (R05070, EC 4.2.1.9). Catalysed by dihydroxy-acid dehydratase: CEQ32_18230.
10. (S)-3-Methyl-2-oxopentanoic acid <=> L-Isoleucine. L-Isoleucine + 2-Oxoglutarate <=> (S)-3-Methyl-2-oxopentanoic acid + L-Glutamate (R02199, EC 2.6.1.42). Catalysed by branched-chain amino acid aminotransferase: CEQ32_14325.

Histidine biosynthesis, PRPP => histidine (module M00026, complete in this genome):
1. 5-Phospho-alpha-D-ribose 1-diphosphate <=> 1-(5-Phospho-D-ribosyl)-ATP. 1-(5-Phospho-D-ribosyl)-ATP + Diphosphate <=> ATP + 5-Phospho-alpha-D-ribose 1-diphosphate (R01071, EC 2.4.2.17). Catalysed by ATP phosphoribosyltransferase: CEQ32_05795.
2. 1-(5-Phospho-D-ribosyl)-ATP <=> Phosphoribosyl-AMP. 1-(5-Phospho-D-ribosyl)-ATP + H2O <=> Phosphoribosyl-AMP + Diphosphate (R04035, EC 3.6.1.31). Catalysed by phosphoribosyl-AMP cyclohydrolase / phosphoribosyl-ATP pyrophosphohydrolase: CEQ32_05830.
3. Phosphoribosyl-AMP <=> 5-(5-Phospho-D-ribosylaminoformimino)-1-(5-phosphoribosyl)-imidazole-4-carboxamide. Phosphoribosyl-AMP + H2O <=> 5-(5-Phospho-D-ribosylaminoformimino)-1-(5-phosphoribosyl)-imidazole-4-carboxamide (R04037, EC 3.5.4.19). Catalysed by phosphoribosyl-AMP cyclohydrolase / phosphoribosyl-ATP pyrophosphohydrolase: CEQ32_05830.
4. 5-(5-Phospho-D-ribosylaminoformimino)-1-(5-phosphoribosyl)-imidazole-4-carboxamide <=> N-(5'-Phospho-D-1'-ribulosylformimino)-5-amino-1-(5''-phospho-D-ribosyl)-4-imidazolecarboxamide (R04640, EC 5.3.1.16). Catalysed by phosphoribosylformimino-5-aminoimidazole carboxamide ribotide isomerase: hisA (CEQ32_05820).
5. N-(5'-Phospho-D-1'-ribulosylformimino)-5-amino-1-(5''-phospho-D-ribosyl)-4-imidazolecarboxamide <=> D-erythro-1-(Imidazol-4-yl)glycerol 3-phosphate. N-(5'-Phospho-D-1'-ribulosylformimino)-5-amino-1-(5''-phospho-D-ribosyl)-4-imidazolecarboxamide + L-Glutamine <=> D-erythro-1-(Imidazol-4-yl)glycerol 3-phosphate + 1-(5'-Phosphoribosyl)-5-amino-4-imidazolecarboxamide + L-Glutamate (R04558, EC 4.3.2.10). Catalysed by imidazole glycerol-phosphate synthase subunit HisF: CEQ32_05825; imidazole glycerol-phosphate synthase subunit HisH: hisH (CEQ32_05815).
6. D-erythro-1-(Imidazol-4-yl)glycerol 3-phosphate <=> 3-(Imidazol-4-yl)-2-oxopropyl phosphate. D-erythro-1-(Imidazol-4-yl)glycerol 3-phosphate <=> 3-(Imidazol-4-yl)-2-oxopropyl phosphate + H2O (R03457, EC 4.2.1.19). Catalysed by imidazoleglycerol-phosphate dehydratase / histidinol-phosphatase: CEQ32_05810.
7. 3-(Imidazol-4-yl)-2-oxopropyl phosphate <=> L-Histidinol phosphate. L-Histidinol phosphate + 2-Oxoglutarate <=> 3-(Imidazol-4-yl)-2-oxopropyl phosphate + L-Glutamate (R03243, EC 2.6.1.9). Catalysed by histidinol-phosphate aminotransferase: CEQ32_05805.
8. L-Histidinol phosphate <=> L-Histidinol. L-Histidinol phosphate + H2O <=> L-Histidinol + Orthophosphate (R03013, EC 3.1.3.15). Catalysed by imidazoleglycerol-phosphate dehydratase / histidinol-phosphatase: CEQ32_05810.
9. L-Histidinol <=> L-Histidinal. L-Histidinol + NAD+ <=> L-Histidinal + NADH + H+ (R03012, EC 1.1.1.23). Catalysed by histidinol dehydrogenase: hisD (CEQ32_05800).
10. L-Histidinal <=> L-Histidine. L-Histidinal + H2O + NAD+ <=> L-Histidine + NADH + H+ (R01163, EC 1.1.1.23). Catalysed by histidinol dehydrogenase: hisD.

Riboflavin biosynthesis, plants and bacteria, GTP => riboflavin/FMN/FAD (module M00125, complete in this genome):
1. GTP <=> 2,5-Diamino-6-(5-phospho-D-ribosylamino)pyrimidin-4(3H)-one. GTP + 4 H2O <=> Formate + 2,5-Diamino-6-(5-phospho-D-ribosylamino)pyrimidin-4(3H)-one + 2 Orthophosphate (R00425, EC 3.5.4.25). Catalysed by GTP cyclohydrolase II: ribA (CEQ32_02335); 3,4-dihydroxy 2-butanone 4-phosphate synthase / GTP cyclohydrolase II: ribB (CEQ32_21780).
2. 2,5-Diamino-6-(5-phospho-D-ribosylamino)pyrimidin-4(3H)-one <=> 5-Amino-6-(5'-phosphoribosylamino)uracil. 2,5-Diamino-6-(5-phospho-D-ribosylamino)pyrimidin-4(3H)-one + H2O <=> 5-Amino-6-(5'-phosphoribosylamino)uracil + Ammonia (R03459, EC 3.5.4.26). Catalysed by diaminohydroxyphosphoribosylaminopyrimidine deaminase / 5-amino-6-(5-phosphoribosylamino)uracil reductase: ribD (CEQ32_21770).
3. 5-Amino-6-(5'-phosphoribosylamino)uracil <=> 5-Amino-6-(5'-phospho-D-ribitylamino)uracil. 5-Amino-6-(5'-phospho-D-ribitylamino)uracil + NADP+ <=> 5-Amino-6-(5'-phosphoribosylamino)uracil + NADPH + H+ (R03458, EC 1.1.1.193). Catalysed by diaminohydroxyphosphoribosylaminopyrimidine deaminase / 5-amino-6-(5-phosphoribosylamino)uracil reductase: ribD.
4. 5-Amino-6-(5'-phospho-D-ribitylamino)uracil <=> 5-Amino-6-(1-D-ribitylamino)uracil. 5-Amino-6-(5'-phospho-D-ribitylamino)uracil + H2O <=> 5-Amino-6-(1-D-ribitylamino)uracil + Orthophosphate (R07280, EC 3.1.3.104). Catalysed by FMN hydrolase / 5-amino-6-(5-phospho-D-ribitylamino)uracil phosphatase: CEQ32_18470.
5. New starting compound: D-Ribulose 5-phosphate <=> L-3,4-Dihydroxybutan-2-one 4-phosphate. D-Ribulose 5-phosphate <=> L-3,4-Dihydroxybutan-2-one 4-phosphate + Formate (R07281, EC 4.1.99.12). Catalysed by 3,4-dihydroxy 2-butanone 4-phosphate synthase: ribB (CEQ32_16870); 3,4-dihydroxy 2-butanone 4-phosphate synthase / GTP cyclohydrolase II: ribB.
6. 5-Amino-6-(1-D-ribitylamino)uracil + L-3,4-Dihydroxybutan-2-one 4-phosphate <=> 6,7-Dimethyl-8-(D-ribityl)lumazine. 5-Amino-6-(1-D-ribitylamino)uracil + L-3,4-Dihydroxybutan-2-one 4-phosphate <=> 6,7-Dimethyl-8-(D-ribityl)lumazine + 2 H2O + Orthophosphate (R04457, EC 2.5.1.78). Catalysed by 6,7-dimethyl-8-ribityllumazine synthase: CEQ32_21785.
7. 6,7-Dimethyl-8-(D-ribityl)lumazine <=> Riboflavin. 2 6,7-Dimethyl-8-(D-ribityl)lumazine <=> Riboflavin + 5-Amino-6-(1-D-ribitylamino)uracil (R00066, EC 2.5.1.9). Catalysed by riboflavin synthase: CEQ32_04120, CEQ32_21775.
8. Riboflavin <=> FMN. ATP + Riboflavin <=> ADP + FMN (R00549, EC 2.7.1.26). Catalysed by riboflavin kinase / FMN adenylyltransferase: CEQ32_21505.
9. FMN <=> FAD. ATP + FMN <=> Diphosphate + FAD (R00161, EC 2.7.7.2). Catalysed by riboflavin kinase / FMN adenylyltransferase: CEQ32_21505.

Menaquinone biosynthesis, chorismate (+ polyprenyl-PP) => menaquinol (module M00116, complete in this genome):
1. Chorismate <=> Isochorismate (R01717, EC 5.4.4.2). Catalysed by menaquinone-specific isochorismate synthase: CEQ32_15855.
2. Isochorismate <=> 2-Succinyl-5-enolpyruvyl-6-hydroxy-3-cyclohexene-1-carboxylate. Isochorismate + 2-Oxoglutarate <=> 2-Succinyl-5-enolpyruvyl-6-hydroxy-3-cyclohexene-1-carboxylate + CO2 (R08165, EC 2.2.1.9). Catalysed by 2-succinyl-5-enolpyruvyl-6-hydroxy-3-cyclohexene-1-carboxylate synthase: CEQ32_15020.
3. 2-Succinyl-5-enolpyruvyl-6-hydroxy-3-cyclohexene-1-carboxylate <=> (1R,6R)-6-Hydroxy-2-succinylcyclohexa-2,4-diene-1-carboxylate. 2-Succinyl-5-enolpyruvyl-6-hydroxy-3-cyclohexene-1-carboxylate <=> (1R,6R)-6-Hydroxy-2-succinylcyclohexa-2,4-diene-1-carboxylate + Pyruvate (R08166, EC 4.2.99.20). Catalysed by 2-succinyl-6-hydroxy-2,4-cyclohexadiene-1-carboxylate synthase: menH (CEQ32_15025).
4. (1R,6R)-6-Hydroxy-2-succinylcyclohexa-2,4-diene-1-carboxylate <=> 2-Succinylbenzoate. 2-Succinylbenzoate + H2O <=> (1R,6R)-6-Hydroxy-2-succinylcyclohexa-2,4-diene-1-carboxylate (R04031, EC 4.2.1.113). Catalysed by o-succinylbenzoate synthase: CEQ32_15030.
5. 2-Succinylbenzoate <=> 2-Succinylbenzoyl-CoA. ATP + 2-Succinylbenzoate + CoA <=> AMP + Diphosphate + 2-Succinylbenzoyl-CoA (R04030, EC 6.2.1.26). Catalysed by o-succinylbenzoate---CoA ligase: menE (CEQ32_15035).
6. 2-Succinylbenzoyl-CoA <=> 1,4-Dihydroxy-2-naphthoyl-CoA. 2-Succinylbenzoyl-CoA <=> 1,4-Dihydroxy-2-naphthoyl-CoA + H2O (R07263, EC 4.1.3.36). Catalysed by naphthoate synthase: CEQ32_16120.
7. 1,4-Dihydroxy-2-naphthoyl-CoA <=> 1,4-Dihydroxy-2-naphthoate. 1,4-Dihydroxy-2-naphthoyl-CoA + H2O <=> 1,4-Dihydroxy-2-naphthoate + CoA (R07262, EC 3.1.2.28). Catalysed by 1,4-dihydroxy-2-naphthoyl-CoA hydrolase: CEQ32_20990.
8. 1,4-Dihydroxy-2-naphthoate + all-trans-Polyprenyl diphosphate <=> Demethylmenaquinol. all-trans-Polyprenyl diphosphate + 1,4-Dihydroxy-2-naphthoate <=> Demethylmenaquinol + Diphosphate + CO2 (R10757, EC 2.5.1.74). Catalysed by 1,4-dihydroxy-2-naphthoate polyprenyltransferase: CEQ32_06710.
9. Demethylmenaquinol <=> Menaquinol. Demethylmenaquinol + S-Adenosyl-L-methionine <=> Menaquinol + S-Adenosyl-L-homocysteine (R09736, EC 2.1.1.163). Catalysed by demethylmenaquinone methyltransferase / 2-methoxy-6-polyprenyl-1,4-benzoquinol methylase: CEQ32_18825.

Ubiquinone biosynthesis, prokaryotes, chorismate (+ polyprenyl-PP) => ubiquinol (module M00117, complete in this genome):
1. Chorismate <=> 4-Hydroxybenzoate. 4-Hydroxybenzoate + Pyruvate <=> Chorismate (R01302, EC 4.1.3.40). Catalysed by chorismate lyase: CEQ32_16825.
2. 4-Hydroxybenzoate + all-trans-Polyprenyl diphosphate <=> 4-Hydroxy-3-polyprenylbenzoate. all-trans-Polyprenyl diphosphate + 4-Hydroxybenzoate <=> 4-Hydroxy-3-polyprenylbenzoate + Diphosphate (R05000, EC 2.5.1.39). Catalysed by 4-hydroxybenzoate polyprenyltransferase: ubiA (CEQ32_13750).
3. 4-Hydroxy-3-polyprenylbenzoate <=> 2-Polyprenylphenol. 2-Polyprenylphenol + CO2 <=> 4-Hydroxy-3-polyprenylbenzoate (R04985, EC 4.1.1.98). Catalysed by 4-hydroxy-3-polyprenylbenzoate decarboxylase: CEQ32_13600; flavin prenyltransferase: CEQ32_20440.
4. 2-Polyprenylphenol <=> 2-Polyprenyl-6-hydroxyphenol. 2-Polyprenylphenol + NADPH + H+ + Oxygen <=> 2-Polyprenyl-6-hydroxyphenol + NADP+ + H2O (R08768, EC 1.14.13.240). Catalysed by 2-polyprenylphenol 6-hydroxylase: CEQ32_12530.
5. 2-Polyprenyl-6-hydroxyphenol <=> 2-Polyprenyl-6-methoxyphenol. 2-Polyprenyl-6-hydroxyphenol + S-Adenosyl-L-methionine <=> 2-Polyprenyl-6-methoxyphenol + S-Adenosyl-L-homocysteine (R08769, EC 2.1.1.222). Catalysed by 2-polyprenyl-6-hydroxyphenyl methylase / 3-demethylubiquinone-9 3-methyltransferase: CEQ32_04910.
6. 2-Polyprenyl-6-methoxyphenol <=> 2-Methoxy-6-all-trans-polyprenyl-1,4-benzoquinol. 2-Polyprenyl-6-methoxyphenol + Oxygen <=> 2-Methoxy-6-all-trans-polyprenyl-1,4-benzoquinol + H2O (R12658, EC 1.14.13.-). Catalysed by 2-octaprenyl-6-methoxyphenol hydroxylase: ubiH (CEQ32_12535).
7. 2-Methoxy-6-all-trans-polyprenyl-1,4-benzoquinol <=> 5-Methoxy-2-methyl-3-(all-trans-polyprenyl)benzene-1,4-diol. S-Adenosyl-L-methionine + 2-Methoxy-6-all-trans-polyprenyl-1,4-benzoquinol <=> S-Adenosyl-L-homocysteine + 5-Methoxy-2-methyl-3-(all-trans-polyprenyl)benzene-1,4-diol (R09737, EC 2.1.1.201). Catalysed by demethylmenaquinone methyltransferase / 2-methoxy-6-polyprenyl-1,4-benzoquinol methylase: CEQ32_18825.
8. 5-Methoxy-2-methyl-3-(all-trans-polyprenyl)benzene-1,4-diol <=> 3-Demethylubiquinol. 5-Methoxy-2-methyl-3-(all-trans-polyprenyl)benzene-1,4-diol + Reduced acceptor + Oxygen <=> 3-Demethylubiquinol + Acceptor + H2O (R12067, EC 1.14.99.60). Catalysed by 3-demethoxyubiquinol 3-hydroxylase: ubiF (CEQ32_10670).
9. 3-Demethylubiquinol <=> Ubiquinol. S-Adenosyl-L-methionine + 3-Demethylubiquinol <=> S-Adenosyl-L-homocysteine + Ubiquinol (R12657, EC 2.1.1.64). Catalysed by 2-polyprenyl-6-hydroxyphenyl methylase / 3-demethylubiquinone-9 3-methyltransferase: CEQ32_04910.

Ubiquinone biosynthesis, O2-independent, prokaryotes, chorismate (+ polyprenyl-PP) => ubiquinol (module M00989, complete in this genome):
1. Chorismate <=> 4-Hydroxybenzoate. Reaction R01302 (CEQ32_16825), as in step 1 of module M00117.
2. 4-Hydroxybenzoate + all-trans-Polyprenyl diphosphate <=> 4-Hydroxy-3-polyprenylbenzoate. Reaction R05000 (ubiA), as in step 2 of module M00117.
3. 4-Hydroxy-3-polyprenylbenzoate <=> 2-Polyprenylphenol. Reaction R04985 (CEQ32_13600, CEQ32_20440), as in step 3 of module M00117.
4. 2-Polyprenylphenol <=> 2-Polyprenyl-6-hydroxyphenol. 2-Polyprenylphenol + Prephenate + Acceptor <=> 2-Polyprenyl-6-hydroxyphenol + Phenylpyruvate + CO2 + Reduced acceptor (R13439, EC 1.97.1.15). Catalysed by 2-(all-trans-polyprenyl)phenol 6-hydroxylase (prephenate) UbiU: CEQ32_09670; 2-(all-trans-polyprenyl)phenol 6-hydroxylase (prephenate) UbiV: CEQ32_09675.
5. 2-Polyprenyl-6-hydroxyphenol <=> 2-Polyprenyl-6-methoxyphenol. Reaction R08769 (CEQ32_04910), as in step 5 of module M00117.
6. 2-Polyprenyl-6-methoxyphenol <=> 2-Methoxy-6-all-trans-polyprenyl-1,4-benzoquinol. 2-Polyprenyl-6-methoxyphenol + Prephenate + Acceptor <=> 2-Methoxy-6-all-trans-polyprenyl-1,4-benzoquinol + Phenylpyruvate + CO2 + Reduced acceptor (R13440, EC 1.97.1.15). Catalysed by 2-(all-trans-polyprenyl)phenol 6-hydroxylase (prephenate) UbiU: CEQ32_09670; 2-(all-trans-polyprenyl)phenol 6-hydroxylase (prephenate) UbiV: CEQ32_09675.
7. 2-Methoxy-6-all-trans-polyprenyl-1,4-benzoquinol <=> 5-Methoxy-2-methyl-3-(all-trans-polyprenyl)benzene-1,4-diol. Reaction R09737 (CEQ32_18825), as in step 7 of module M00117.
8. 5-Methoxy-2-methyl-3-(all-trans-polyprenyl)benzene-1,4-diol <=> 3-Demethylubiquinol. 5-Methoxy-2-methyl-3-(all-trans-polyprenyl)benzene-1,4-diol + Prephenate + Acceptor <=> 3-Demethylubiquinol + Phenylpyruvate + CO2 + Reduced acceptor (R13441, EC 1.97.1.15). Catalysed by 2-(all-trans-polyprenyl)phenol 6-hydroxylase (prephenate) UbiU: CEQ32_09670; 2-(all-trans-polyprenyl)phenol 6-hydroxylase (prephenate) UbiV: CEQ32_09675.
9. 3-Demethylubiquinol <=> Ubiquinol. Reaction R12657 (CEQ32_04910), as in step 9 of module M00117.

Shikimate pathway, phosphoenolpyruvate + erythrose-4P => chorismate (module M00022, complete in this genome):
1. Phosphoenolpyruvate + D-Erythrose 4-phosphate <=> 2-Dehydro-3-deoxy-D-arabino-heptonate 7-phosphate. Phosphoenolpyruvate + D-Erythrose 4-phosphate + H2O <=> 2-Dehydro-3-deoxy-D-arabino-heptonate 7-phosphate + Orthophosphate (R01826, EC 2.5.1.54). Catalysed by 3-deoxy-7-phosphoheptulonate synthase: CEQ32_02950, CEQ32_09150, CEQ32_12665.
2. 2-Dehydro-3-deoxy-D-arabino-heptonate 7-phosphate <=> 3-Dehydroquinate. 2-Dehydro-3-deoxy-D-arabino-heptonate 7-phosphate <=> 3-Dehydroquinate + Orthophosphate (R03083, EC 4.2.3.4). Catalysed by 3-dehydroquinate synthase: CEQ32_17550.
3. 3-Dehydroquinate <=> 3-Dehydroshikimate. 3-Dehydroquinate <=> 3-Dehydroshikimate + H2O (R03084, EC 4.2.1.10). Catalysed by 3-dehydroquinate dehydratase II: aroQ (CEQ32_13575).
4. 3-Dehydroshikimate <=> Shikimate. Shikimate + NADP+ <=> 3-Dehydroshikimate + NADPH + H+ (R02413, EC 1.1.1.25). Catalysed by shikimate dehydrogenase: CEQ32_16425.
5. Shikimate <=> Shikimate 3-phosphate. ATP + Shikimate <=> ADP + Shikimate 3-phosphate (R02412, EC 2.7.1.71). Catalysed by shikimate kinase: CEQ32_17545.
6. Shikimate 3-phosphate <=> 5-O-(1-Carboxyvinyl)-3-phosphoshikimate. Phosphoenolpyruvate + Shikimate 3-phosphate <=> Orthophosphate + 5-O-(1-Carboxyvinyl)-3-phosphoshikimate (R03460, EC 2.5.1.19). Catalysed by 3-phosphoshikimate 1-carboxyvinyltransferase: aroA (CEQ32_04875).
7. 5-O-(1-Carboxyvinyl)-3-phosphoshikimate <=> Chorismate. 5-O-(1-Carboxyvinyl)-3-phosphoshikimate <=> Chorismate + Orthophosphate (R01714, EC 4.2.3.5). Catalysed by chorismate synthase: CEQ32_01440.

Tryptophan biosynthesis, chorismate => tryptophan (module M00023, complete in this genome):
1. Chorismate <=> Anthranilate. Chorismate + Ammonia <=> Anthranilate + Pyruvate + H2O (R00985, EC 4.1.3.27). Catalysed by anthranilate synthase component I: CEQ32_01735; anthranilate synthase component II: CEQ32_01730. Alternatively: Chorismate + L-Glutamine <=> Anthranilate + Pyruvate + L-Glutamate (R00986, EC 4.1.3.27). Catalysed by anthranilate synthase component I: CEQ32_01735; anthranilate synthase component II: CEQ32_01730.
2. Anthranilate <=> N-(5-Phospho-D-ribosyl)anthranilate. N-(5-Phospho-D-ribosyl)anthranilate + Diphosphate <=> Anthranilate + 5-Phospho-alpha-D-ribose 1-diphosphate (R01073, EC 2.4.2.18). Catalysed by anthranilate phosphoribosyltransferase: trpD (CEQ32_01725).
3. N-(5-Phospho-D-ribosyl)anthranilate <=> 1-(2-Carboxyphenylamino)-1-deoxy-D-ribulose 5-phosphate (R03509, EC 5.3.1.24). Catalysed by indole-3-glycerol phosphate synthase / phosphoribosylanthranilate isomerase: CEQ32_01720.
4. 1-(2-Carboxyphenylamino)-1-deoxy-D-ribulose 5-phosphate <=> Indoleglycerol phosphate. 1-(2-Carboxyphenylamino)-1-deoxy-D-ribulose 5-phosphate <=> Indoleglycerol phosphate + CO2 + H2O (R03508, EC 4.1.1.48). Catalysed by indole-3-glycerol phosphate synthase / phosphoribosylanthranilate isomerase: CEQ32_01720.
5. Indoleglycerol phosphate <=> L-Tryptophan. L-Serine + Indoleglycerol phosphate <=> L-Tryptophan + D-Glyceraldehyde 3-phosphate + H2O (R02722, EC 4.2.1.20). Catalysed by tryptophan synthase alpha chain: CEQ32_01710; tryptophan synthase beta chain: trpB (CEQ32_01715).

Glyoxylate cycle (module M00012, complete in this genome):
1. Acetyl-CoA + Oxaloacetate <=> Citrate. Citrate + CoA <=> Acetyl-CoA + H2O + Oxaloacetate (R00351, EC 2.3.3.1, 2.3.3.5). Catalysed by citrate synthase: gltA (CEQ32_06645); 2-methylcitrate synthase: CEQ32_14305.
2. Citrate <=> cis-Aconitate. Citrate <=> cis-Aconitate + H2O (R01325, EC 4.2.1.3). Catalysed by aconitate hydratase 2 / 2-methylisocitrate dehydratase: acnB (CEQ32_13930).
3. cis-Aconitate <=> Isocitrate. Isocitrate <=> cis-Aconitate + H2O (R01900, EC 4.2.1.3). Catalysed by aconitate hydratase 2 / 2-methylisocitrate dehydratase: acnB.
4. Isocitrate <=> Glyoxylate. Isocitrate <=> Succinate + Glyoxylate (R00479, EC 4.1.3.1). Catalysed by isocitrate/methylisocitrate lyase: CEQ32_08710.
5. Acetyl-CoA + Glyoxylate <=> (S)-Malate. (S)-Malate + CoA <=> Acetyl-CoA + H2O + Glyoxylate (R00472, EC 2.3.3.9). Catalysed by malate synthase: CEQ32_08715.
6. (S)-Malate <=> Oxaloacetate. (S)-Malate + NAD+ <=> Oxaloacetate + NADH + H+ (R00342, EC 1.1.1.37). Catalysed by malate dehydrogenase: CEQ32_12570.

Threonine biosynthesis, aspartate => homoserine => threonine (module M00018, complete in this genome):
1. L-Aspartate <=> 4-Phospho-L-aspartate. ATP + L-Aspartate <=> ADP + 4-Phospho-L-aspartate (R00480, EC 2.7.2.4). Catalysed by aspartate kinase: CEQ32_19700, CEQ32_21935; bifunctional aspartokinase / homoserine dehydrogenase 1: CEQ32_22040; bifunctional aspartokinase / homoserine dehydrogenase 2: CEQ32_19405.
2. 4-Phospho-L-aspartate <=> L-Aspartate 4-semialdehyde. L-Aspartate 4-semialdehyde + Orthophosphate + NADP+ <=> 4-Phospho-L-aspartate + NADPH + H+ (R02291, EC 1.2.1.11). Catalysed by aspartate-semialdehyde dehydrogenase: CEQ32_01480.
3. L-Aspartate 4-semialdehyde <=> L-Homoserine. L-Homoserine + NAD+ <=> L-Aspartate 4-semialdehyde + NADH + H+ (R01773, EC 1.1.1.3). Catalysed by bifunctional aspartokinase / homoserine dehydrogenase 1: CEQ32_22040; bifunctional aspartokinase / homoserine dehydrogenase 2: CEQ32_19405. Alternatively: L-Homoserine + NADP+ <=> L-Aspartate 4-semialdehyde + NADPH + H+ (R01775, EC 1.1.1.3). Catalysed by bifunctional aspartokinase / homoserine dehydrogenase 1: CEQ32_22040; bifunctional aspartokinase / homoserine dehydrogenase 2: CEQ32_19405.
4. L-Homoserine <=> O-Phospho-L-homoserine. ATP + L-Homoserine <=> ADP + O-Phospho-L-homoserine (R01771, EC 2.7.1.39). Catalysed by homoserine kinase: CEQ32_22045.
5. O-Phospho-L-homoserine <=> L-Threonine. O-Phospho-L-homoserine + H2O <=> L-Threonine + Orthophosphate (R01466, EC 4.2.3.1). Catalysed by threonine synthase: CEQ32_22050.

Leucine biosynthesis, 2-oxoisovalerate => 2-oxoisocaproate (module M00432, complete in this genome):
1. 3-Methyl-2-oxobutanoic acid + Acetyl-CoA <=> alpha-Isopropylmalate. alpha-Isopropylmalate + CoA <=> Acetyl-CoA + 3-Methyl-2-oxobutanoic acid + H2O (R01213, EC 2.3.3.13). Catalysed by 2-isopropylmalate synthase: CEQ32_18575.
2. alpha-Isopropylmalate <=> (2R,3S)-3-Isopropylmalate. alpha-Isopropylmalate <=> 2-Isopropylmaleate + H2O (R03968, EC 4.2.1.33). Catalysed by 3-isopropylmalate/(R)-2-methylmalate dehydratase large subunit: leuC (CEQ32_18585); 3-isopropylmalate/(R)-2-methylmalate dehydratase small subunit: leuD (CEQ32_18590). Then: (2R,3S)-3-Isopropylmalate <=> 2-Isopropylmaleate + H2O (R04001, EC 4.2.1.33). Catalysed by 3-isopropylmalate/(R)-2-methylmalate dehydratase large subunit: leuC; 3-isopropylmalate/(R)-2-methylmalate dehydratase small subunit: leuD.
3. (2R,3S)-3-Isopropylmalate => 4-Methyl-2-oxopentanoate. (2R,3S)-3-Isopropylmalate + NAD+ <=> (2S)-2-Isopropyl-3-oxosuccinate + NADH + H+ (R04426, EC 1.1.1.85). Catalysed by 3-isopropylmalate dehydrogenase: leuB (CEQ32_18580). Then: 4-Methyl-2-oxopentanoate + CO2 <=> (2S)-2-Isopropyl-3-oxosuccinate (R01652). Non-enzymatic.

dTDP-L-Rha biosynthesis, Glc-1P => dTDP-L-Rha (module M00793, complete in this genome):
1. D-Glucose 1-phosphate <=> dTDP-glucose. dTTP + D-Glucose 1-phosphate <=> Diphosphate + dTDP-glucose (R02328, EC 2.7.7.24). Catalysed by glucose-1-phosphate thymidylyltransferase: rfbA (CEQ32_00465), rfbA (CEQ32_00915).
2. dTDP-glucose <=> dTDP-4-oxo-6-deoxy-D-glucose. dTDP-glucose <=> dTDP-4-oxo-6-deoxy-D-glucose + H2O (R06513, EC 4.2.1.46). Catalysed by dTDP-glucose 4,6-dehydratase: rfbB (CEQ32_00460), rfbB (CEQ32_00880).
3. dTDP-4-oxo-6-deoxy-D-glucose <=> dTDP-4-dehydro-beta-L-rhamnose (R06514, EC 5.1.3.13). Catalysed by dTDP-4-dehydrorhamnose 3,5-epimerase: rfbC (CEQ32_00920).
4. dTDP-4-dehydro-beta-L-rhamnose <=> dTDP-L-rhamnose. dTDP-L-rhamnose + NADP+ <=> dTDP-4-dehydro-beta-L-rhamnose + NADPH + H+ (R02777, EC 1.1.1.133). Catalysed by dTDP-4-dehydrorhamnose reductase: rfbD (CEQ32_07925), CEQ32_18905.

Phenylalanine biosynthesis, chorismate => phenylpyruvate => phenylalanine (module M00024, complete in this genome):
1. Chorismate <=> Prephenate (R01715, EC 5.4.99.5). Catalysed by chorismate mutase / prephenate dehydratase: CEQ32_09120; chorismate mutase / prephenate dehydrogenase: tyrA (CEQ32_09145).
2. Prephenate <=> Phenylpyruvate. Prephenate <=> Phenylpyruvate + H2O + CO2 (R01373, EC 4.2.1.51). Catalysed by chorismate mutase / prephenate dehydratase: CEQ32_09120.
